Organism: Saccharomyces cerevisiae
Category: Metabolite Pathway / Metabolic

Summary:
The biosynthesis of cardiolipin (CL) begins in the endoplasmic reticulum. Glycerone phosphate interacts with an NADPH resulting in the release of NADP and glycerol 3-phosphate. Glycerol 3-phosphate reacts with glycerol-3-phosphate O-acyltransferase resulting in the release of 1-acyl-sn-glycerol 3-phosphate (lysophosphatidic acid or LysoPA). The resulting compound reacts with an acyl-CoA via lysophosphatidate acyltransferase, resulting in the release of a phosphatidic acid (PA or 1,2-diacyl-sn-glycerol 3-phosphate). Phosphatidic acid is transported to the mitochondrial outer membrane. Once in, it gets transported into the mitochondrial inner membrane. The phosphatidic acid reacts with cytidine triphosphate through a phosphatidate cytidyltransferase resulting in the release of a CDP-diacylglycerol (CDP-DG). The resulting compound reacts with a glycerol 3-phosphate through a CDP-diacylglycerol-glycerol-3-phosphate 3-phosphatidyltransferase resulting in the release of cytidine monophosphate and phosphatidylglycerophosphate (PGP). PGP reacts with phosphatidylglycerophosphatase GEP4 resulting in the release of phosphatidylglycerol (PG). PG reacts with a CDP-DG through a cardiolipin synthase resulting in the release of CL and cytidine monophosphate. Cardiolipin remodelling begins with the removal of an acyl chain to form 1-monolysocardiolipin (1-MLCL) via the lipase Cld1p. This is followed by the enzyme Taz1p transferring an acyl chain from a phospholipid (e.g. phosphatidylcholine) to reform cardiolipin.

Proteins:
Glycerol-3-phosphate O-acyltransferase 2 (GPT2, P36148); Glycerol-3-phosphate O-acyltransferase 1 (SCT1, P32784); acyl-CoA:lyso-phospholipid acyltransferase (ALE1, Q08548); Probable 1-acyl-sn-glycerol-3-phosphate acyltransferase (SLC1, P33333); Lipase 4 (TGL4, P36165); Lysophosphatidic acid:oleoyl-CoA acyltransferase 1 (LOA1, Q06508); Lipase 5 (TGL5, Q12043); CDP-diacylglycerol--glycerol-3-phosphate 3-phosphatidyltransferase (PGS1, P25578); Phosphatidate cytidylyltransferase, mitochondrial (TAM41, P53230); Phosphatidylglycerophosphatase GEP4, mitochondrial (GEP4, P38812); Protein UPS1, mitochondrial (UPS1, Q05776); Mitochondrial distribution and morphology protein 34 (MDM34, P53083); Phosphatidate cytidylyltransferase (CDS1, P38221); Mitochondrial distribution and morphology protein 35 (MDM35, O60200); Maintenance of mitochondrial morphology protein 1 (MMM1, P41800); Mitochondrial distribution and morphology protein 10 (MDM10, P18409); Mitochondrial distribution and morphology protein 12 (MDM12, Q92328); Cardiolipin synthase (CMP-forming) (CRD1, Q07560); lipase Cldp1 (CENPK1137D_3078, N1P9W4); transacylase Taz1p (CENPK1137D_1833, N1NWI7)

Metabolites:
(2E)-Hexadecenoyl-CoA; 1-MLCL(0:0/16:0/16:0/16:0); 1-palmitoylglycerol 3-phosphate; 2-MLCL(16:0/16:0/16:0/0:0); CDP-DG(14:1(11Z)/18:1(11Z)); CDP-DG(20:0/20:0); CL(14:1(11Z)/18:1(11Z)/20:0/20:0); Coenzyme A; Cytidine monophosphate; Cytidine triphosphate; Glycerol 3-phosphate; Glycerone phosphate; Hydrogen Ion; NADP; NADPH; PA(14:1(11Z)/18:1(11Z)); PG(14:1(11Z)/18:1(11Z)); PGP(14:1(11Z)/18:1(11Z)); Palmityl-CoA; Phosphate; Pyrophosphate; Water

Reactions:
1. Hydrogen Ion + Glycerone phosphate + NADPH => NADP + Glycerol 3-phosphate
2. (2E)-Hexadecenoyl-CoA + Glycerol 3-phosphate => Coenzyme A + 1-palmitoylglycerol 3-phosphate; catalyst: Glycerol-3-phosphate O-acyltransferase (GPT2, SCT1)
3. Palmityl-CoA + 1-palmitoylglycerol 3-phosphate => Coenzyme A + PA(14:1(11Z)/18:1(11Z)); catalyst: oleoyl-CoA: lysophosphatidate acyltransferase (LOA1, ALE1, TGL4, SLC1, TGL5)
4. Transport: PA(14:1(11Z)/18:1(11Z)) [Mitochondrial Outer Membrane] => PA(14:1(11Z)/18:1(11Z)) [Inner Membrane]; transporter: Ups1/Mdm35p heterodimer (UPS1, MDM35)
5. Transport: PA(14:1(11Z)/18:1(11Z)) [Endoplasmic Reticulum] => PA(14:1(11Z)/18:1(11Z)) [Mitochondrial Outer Membrane]; transporter: ERMES COMPLEX (MMM1, MDM12, MDM10, MDM34)
6. PA(14:1(11Z)/18:1(11Z)) + Cytidine triphosphate + Hydrogen Ion => Pyrophosphate + CDP-DG(14:1(11Z)/18:1(11Z)); catalyst: Phosphatidate cytidylyltransferase (CDS1, TAM41); EC 2.7.7.41
7. Glycerol 3-phosphate + CDP-DG(14:1(11Z)/18:1(11Z)) => Cytidine monophosphate + Hydrogen Ion + PGP(14:1(11Z)/18:1(11Z)); catalyst: CDP-diacylglycerol--glycerol-3-phosphate 3-phosphatidyltransferase (PGS1); EC 2.7.8.5
8. Water + PGP(14:1(11Z)/18:1(11Z)) => PG(14:1(11Z)/18:1(11Z)) + Phosphate; catalyst: Phosphatidylglycerophosphatase GEP4, mitochondrial (GEP4); EC 3.1.3.27
9. PG(14:1(11Z)/18:1(11Z)) + CDP-DG(20:0/20:0) => Cytidine monophosphate + Hydrogen Ion + CL(14:1(11Z)/18:1(11Z)/20:0/20:0); catalyst: Cardiolipin synthase (CMP-forming) (CRD1); EC 2.7.8.41
10. CL(14:1(11Z)/18:1(11Z)/20:0/20:0) => CL(14:1(11Z)/18:1(11Z)/20:0/20:0) (the change is not specified)
11. CL(14:1(11Z)/18:1(11Z)/20:0/20:0) => 1-MLCL(0:0/16:0/16:0/16:0); catalyst: lipase Cldp1 (CENPK1137D_3078)
12. 1-MLCL(0:0/16:0/16:0/16:0) => 2-MLCL(16:0/16:0/16:0/0:0)
13. 2-MLCL(16:0/16:0/16:0/0:0) => 2-MLCL(16:0/16:0/16:0/0:0) (the change is not specified)
14. 2-MLCL(16:0/16:0/16:0/0:0) => CL(14:1(11Z)/18:1(11Z)/20:0/20:0); catalyst: transacylase Taz1p (CENPK1137D_1833)

References:
PMID 8196651, PMID 7961476, PMID 15210723, PMID 7476212, PMID 8789261, PMID 9169874, PMID 11544256, PMID 8196765, PMID 24374639, PMID 7608137, PMID 1332308, PMID 8972579, PMID 8203164

Pathway: Cardiolipin Biosynthesis CL(14:1(11Z)/18:1(11Z)/20:0/20:0) (SMP0009431, PW010289)